One subsystem of SGB_021 (petemeng/metagenomics-best-practices), a genome-scale metabolic model of an organism or community that the file does not name: 51 reactions and 8 genes.

reaction | equation | compartment | EC | gene rule | PMID
ATP phosphohydrolase (protein-secreting) | H2O + ATP -> Phosphate + H+ + ADP | cytosol | 7.1.2.2 | SGB_021__k141_45155_31 or SGB_021__k141_29932_16 | -
NAD+ phosphohydrolase | H2O + NAD -> 2 H+ + AMP + Nicotinamide ribonucleotide | cytosol | 3.6.1.23, 3.6.1.9 | SGB_021__k141_46618_4 | -
ATP:2'-deoxy-5-hydroxymethylcytidine-5'-diphosphate phosphotransferase | ATP + 2'-Deoxy-5-hydroxymethylcytidine-5'-diphosphate <-> ADP + 2'-Deoxy-5-hydroxymethylcytidine-5'-triphosphate | cytosol | 2.7.4.6 | SGB_021__k141_57052_8 | -
ATP:5-hydroxymethyldeoxycytidylate phosphotransferase | ADP + 2'-Deoxy-5-hydroxymethylcytidine-5'-diphosphate <-> H+ + ATP + 5-Hydroxymethyldeoxycytidylate | cytosol | 2.7.4.12, 2.7.4.13, 2.7.4.9 | SGB_021__k141_54383_58 | -
ATP:UDP phosphotransferase | ATP + UDP <-> ADP + UTP | cytosol | 2.7.4.6 | SGB_021__k141_57052_8 | -
UTP phosphohydrolase | H2O + UTP -> Phosphate + H+ + UDP | cytosol | 3.6.1.15 | - | -
Uridine triphosphate pyrophosphohydrolase | H2O + UTP -> PPi + 2 H+ + UMP | cytosol | 3.6.1.23, 3.6.1.9 | SGB_021__k141_46618_4 | -
FAD nucleotidohydrolase | H2O + FAD -> 2 H+ + AMP + FMN | cytosol | 3.6.1.23, 3.6.1.9 | SGB_021__k141_46618_4 | -
UDP-glucose glucophosphohydrolase | H2O + UDP-glucose -> 2 H+ + UMP + Glucose-1-phosphate | cytosol | 3.6.1.23, 3.6.1.9 | SGB_021__k141_46618_4 | -
ATP:GDP phosphotransferase | ATP + GDP <-> ADP + GTP | cytosol | 2.7.4.6 | SGB_021__k141_57052_8 | -
GTP phosphohydrolase (vesicle-releasing) | H2O + GTP -> Phosphate + H+ + GDP | cytosol | 3.6.1.15 | - | -
GTP diphosphohydrolase (diphosphate-forming) | H2O + GTP -> PPi + 2 H+ + GMP | cytosol | 3.6.1.23, 3.6.1.9 | SGB_021__k141_46618_4 | -
3'-phosphoadenylyl-sulfate sulfohydrolase | H2O + 3-phosphoadenylylsulfate -> 2 H+ + Adenosine 3-5-bisphosphate + Sulfate | cytosol | 3.6.1.23, 3.6.1.9 | SGB_021__k141_46618_4 | -
Thiamin diphosphate phosphohydrolase | H2O + TPP -> Phosphate + 2 H+ + Thiamine phosphate | cytosol | 3.6.1.15 | - | -
ATP:dTMP phosphotransferase | H+ + ATP + dTMP <-> ADP + dTDP | cytosol | 2.7.4.12, 2.7.4.13, 2.7.4.9 | SGB_021__k141_54383_58 | -
ATP:dTDP phosphotransferase | ATP + dTDP <-> ADP + TTP | cytosol | 2.7.4.6 | SGB_021__k141_57052_8 | -
NUCLEOSIDE-TRIPHOSPHATASE-RXN | H2O + TTP -> Phosphate + H+ + dTDP | cytosol | 3.6.1.15 | - | -
XTP pyrophosphohydrolase | H2O + XTP -> PPi + 2 H+ + XMP | cytosol | 3.6.1.23, 3.6.1.9 | SGB_021__k141_46618_4 | -
Deamino-NAD+ nucleotidohydrolase | H2O + Deamido-NAD -> 2 H+ + AMP + Nicotinate ribonucleotide | cytosol | 3.6.1.23, 3.6.1.9 | SGB_021__k141_46618_4 | -
Dephospho-CoA nucleotidohydrolase | H2O + Dephospho-CoA -> 2 H+ + AMP + Phosphopantetheine | cytosol | 3.6.1.23, 3.6.1.9 | SGB_021__k141_46618_4 | -
Dinucleotide nucleotidohydrolase | H2O + Dinucleotide -> 2 Mononucleotide | cytosol | 3.6.1.23, 3.6.1.9 | SGB_021__k141_46618_4 | -
ATP:deoxynucleoside-phosphate phosphotransferase | ATP + Deoxynucleoside phosphate <-> ADP + Deoxynucleoside diphosphate | cytosol | 2.7.4.25, 2.7.4.14, 2.7.4.13 | SGB_021__k141_20108_2 or SGB_021__k141_54383_58 | -
nucleoside-triphosphatase (XTP) | H2O + XTP -> Phosphate + H+ + XDP | cytosol | 3.6.1.15 | - | -
inosine triphosphate pyrophosphatase | H2O + 6-Thioinosine-5'-triphosphate -> PPi + H+ + 6-Thioinosine 5'-monophosphate | cytosol | 3.6.1.23, 3.6.1.9 | SGB_021__k141_46618_4 | -
ATP:nucleoside-diphosphate phosphotransferase | ATP + NDP <-> ADP + NTP | cytosol | 2.7.4.6 | SGB_021__k141_57052_8 | -
NTP phosphohydrolase | H2O + NTP -> Phosphate + H+ + NDP | cytosol | 3.6.1.15 | - | -
CTP phosphohydrolase | H2O + CTP -> Phosphate + H+ + CDP | cytosol | 3.6.1.15 | - | -
ATP:CDP phosphotransferase | ATP + CDP <-> ADP + CTP | cytosol | 2.7.4.6 | SGB_021__k141_57052_8 | -
2'-Deoxycytidine diphosphate:oxidized-thioredoxin 2'-oxidoreductase | CDP + trdrd -> H2O + dCDP + trdox | cytosol | 1.17.4.1 | SGB_021__k141_14180_2 | -
ATP:dCDP phosphotransferase | ATP + dCDP <-> ADP + dCTP | cytosol | 2.7.4.6 | SGB_021__k141_57052_8 | -
nucleoside triphosphate phosphohydrolase | H2O + dCTP -> Phosphate + H+ + dCDP | cytosol | 3.6.1.15 | - | -
2'-Deoxyribonucleoside diphosphate:oxidized-thioredoxin 2'-oxidoreductase | H2O + trdox + 2'-Deoxyribonucleoside diphosphate <-> trdrd + Ribonucleoside diphosphate | cytosol | 1.17.4.1 | SGB_021__k141_14180_2 | -
2'-Deoxyadenosine 5'-diphosphate:oxidized-thioredoxin 2'-oxidoreductase | ADP + trdrd -> H2O + dADP + trdox | cytosol | 1.17.4.1 | SGB_021__k141_14180_2 | -
ATP:dADP phosphotransferase | ATP + dADP <-> ADP + dATP | cytosol | 2.7.4.6 | SGB_021__k141_57052_8 | -
nucleoside triphosphate phosphohydrolase | H2O + dATP -> Phosphate + H+ + dADP | cytosol | 3.6.1.15 | - | -
2'-Deoxyguanosine 5'-diphosphate:oxidized-thioredoxin 2'-oxidoreductase | GDP + trdrd -> H2O + dGDP + trdox | cytosol | 1.17.4.1 | SGB_021__k141_14180_2 | -
ATP:dGDP phosphotransferase | ATP + dGDP <-> ADP + dGTP | cytosol | 2.7.4.6 | SGB_021__k141_57052_8 | -
2'-Deoxyguanosine 5'-triphosphate diphosphohydrolase | H2O + dGTP -> PPi + 2 H+ + dGMP | cytosol | 3.6.1.23, 3.6.1.9 | SGB_021__k141_46618_4 | -
ATP:(d)GMP phosphotransferase | H+ + ATP + dGMP <-> ADP + dGDP | cytosol | 2.7.4.12, 2.7.4.13, 2.7.4.9 | SGB_021__k141_26572_4 or SGB_021__k141_54383_58 | -
nucleoside triphosphate phosphohydrolase | H2O + dGTP -> Phosphate + H+ + dGDP | cytosol | 3.6.1.15 | - | -
2'-Deoxyuridine 5'-diphosphate:oxidized-thioredoxin 2'-oxidoreductase | UDP + trdrd -> H2O + dUDP + trdox | cytosol | 1.17.4.1 | SGB_021__k141_14180_2 | -
ATP:dUMP phosphotransferase | H+ + ATP + dUMP <-> ADP + dUDP | cytosol | 2.7.4.12, 2.7.4.13, 2.7.4.9 | SGB_021__k141_54383_58 | -
ATP:dUDP phosphotransferase | ATP + dUDP <-> ADP + dUTP | cytosol | 2.7.4.6 | SGB_021__k141_57052_8 | -
dUTP nucleotidohydrolase | H2O + dUTP -> PPi + 2 H+ + dUMP | cytosol | 3.6.1.23, 3.6.1.9 | SGB_021__k141_46618_4 | -
dUTP nucleotidohydrolase | H2O + dUTP -> Phosphate + H+ + dUDP | cytosol | 3.6.1.15 | - | -
ITP phosphohydrolase | H2O + ITP -> Phosphate + H+ + IDP | cytosol | 3.6.1.15 | - | -
ATP:IDP phosphotransferase | ATP + IDP <-> ADP + ITP | cytosol | 2.7.4.6 | SGB_021__k141_57052_8 | -
Inosine 5'-triphosphate pyrophosphohydrolase | H2O + ITP -> PPi + 2 H+ + IMP | cytosol | 3.6.1.23, 3.6.1.9 | SGB_021__k141_46618_4 | -
ATP:dIDP phosphotransferase | ATP + dIDP <-> ADP + dITP | cytosol | 2.7.4.6 | SGB_021__k141_57052_8 | -
2'-Deoxyinosine-5'-triphosphate pyrophosphohydrolase | H2O + dITP -> PPi + 2 H+ + dIMP | cytosol | 3.6.1.23, 3.6.1.9 | SGB_021__k141_46618_4 | -
nucleoside-triphosphatase (dITP) | H2O + dITP -> Phosphate + H+ + dIDP | cytosol | 3.6.1.15 | - | -

Genes: SGB_021__k141_45155_31, SGB_021__k141_29932_16, SGB_021__k141_46618_4, SGB_021__k141_57052_8, SGB_021__k141_54383_58, SGB_021__k141_26572_4, SGB_021__k141_14180_2, SGB_021__k141_20108_2

Subsystem: pyrimidine deoxyribonucleotides de novo biosynthesis III